One subsystem of Enterobacter-Hormaechei (paromita98/RECONSTRUCTION-OF-GENOME-SCALE-METABOLIC-MODEL), a genome-scale metabolic model of Enterobacter hormaechei: 3 reactions.

- H+ + NADH + Maleylacetate -> NAD + 3-Oxoadipate in the cytosol. 3-oxoadipate:NAD+ oxidoreductase (EC 1.3.1.32), no gene assigned.
- H+ + NADPH + Maleylacetate -> NADP + 3-Oxoadipate in the cytosol. 3-oxoadipate:NADP+ oxidoreductase (EC 1.3.1.32), no gene assigned.
- H+ + NADH + 5-Methylmaleylacetate -> NAD + 2-Methyl-3-oxoadipate in the cytosol. maleylacetate reductase (EC 1.3.1.32), no gene assigned.

Subsystem: 2,4,6-trichlorophenol degradation